AGORA2 Salmonella enterica subsp enterica serovar Enteritidis str CDC 2010K 1441: Terpenoid backbone biosynthesis
Organism: Salmonella enterica subsp enterica serovar Enteritidis str CDC 2010K 1441
15 reactions and 9 genes.

- Glyceraldehyde 3-phosphate + H+ + Pyruvate -> CO2 + 1-deoxy-D-xylulose 5-phosphate in the cytosol. 1-deoxy-D-xylulose 5-phosphate synthase (EC 4.1.3.37), encoded by 882878.3.1780.peg.
- 1-deoxy-D-xylulose 5-phosphate + H+ + NADPH <-> 2-C-methyl-D-erythritol 4-phosphate + NADP+ in the cytosol. 1-deoxy-D-xylulose reductoisomerase, reversible (EC 1.1.1.267), encoded by SEEE1441_RS30655.
- 2-C-methyl-D-erythritol 4-phosphate + CTP + H+ -> 4-(cytidine 5-diphospho)-2-C-methyl-D-erythritol + Diphosphate in the cytosol. 2-C-methyl-D-erythritol 4-phosphate cytidylyltransferase (EC 2.7.7.60), encoded by SEEE1441_RS37100.
- 4-(cytidine 5-diphospho)-2-C-methyl-D-erythritol + ATP -> 2-phospho-4-(cytidine 5-diphospho)-2-C-methyl-D-erythritol + ADP + H+ in the cytosol. 4-(cytidine 5-diphospho)-2-C-methyl-D-erythritol kinase (EC 2.7.1.148), encoded by SEEE1441_RS45880.
- 2-phospho-4-(cytidine 5-diphospho)-2-C-methyl-D-erythritol -> 2-C-methyl-D-erythritol 2,4-cyclodiphosphate + CMP in the cytosol. 2-C-methyl-D-erythritol 2,4-cyclodiphosphate synthase (EC 4.6.1.12), encoded by SEEE1441_RS37095.
- 2-C-methyl-D-erythritol 2,4-cyclodiphosphate + NADH -> 1-hydroxy-2-methyl-2-(E)-butenyl 4-diphosphate + H2O + NAD+ in the cytosol. 2C-methyl-D-erythritol 2,4 cyclodiphosphate dehydratase (EC 1.17.7.1), encoded by SEEE1441_RS24375.
- 1-hydroxy-2-methyl-2-(E)-butenyl 4-diphosphate + H+ + NADH -> Dimethylallyl diphosphate + H2O + NAD+ in the cytosol. 1-hydroxy-2-methyl-2-(E)-butenyl 4-diphosphate reductase (dmpp) (EC 1.17.1.2), encoded by SEEE1441_RS39200.
- 1-hydroxy-2-methyl-2-(E)-butenyl 4-diphosphate + H+ + NADPH <-> Dimethylallyl diphosphate + H2O + NADP+ in the cytosol. 4-hydroxy-3-methylbut-2-enyl diphosphate reductase (NADP), reversible (EC 1.17.1.2), encoded by SEEE1441_RS39200.
- 1-hydroxy-2-methyl-2-(E)-butenyl 4-diphosphate + H+ + NADH -> H2O + Isopentenyl diphosphate + NAD+ in the cytosol. 1-hydroxy-2-methyl-2-(E)-butenyl 4-diphosphate reductase (ipdp) (EC 1.17.1.2), encoded by SEEE1441_RS39200.
- 2-trans,6-trans,10-trans-geranylgeranyl diphosphate(3-) + Isopentenyl diphosphate -> all-trans-Pentaprenyl diphosphate + Diphosphate in the cytosol. geranylgeranyltranstransferase (EC 2.5.1.81), encoded by SEEE1441_RS27095.
- Isopentenyl diphosphate + all-trans-Pentaprenyl diphosphate -> all-trans-Hexaprenyl diphosphate + Diphosphate in the cytosol. trans-pentaprenyltranstransferase (EC 2.5.1.90), encoded by SEEE1441_RS27095.
- all-trans-Hexaprenyl diphosphate + Isopentenyl diphosphate -> all-trans-Heptaprenyl diphosphate + Diphosphate in the cytosol. trans-hexaprenyltranstransferase (EC 2.5.1.30), encoded by SEEE1441_RS27095.
- all-trans-Heptaprenyl diphosphate + Isopentenyl diphosphate -> all-trans-Octaprenyl diphosphate + Diphosphate in the cytosol. all-trans-Heptaprenyltransferase (EC 2.5.1.90), encoded by SEEE1441_RS27095.
- 1-hydroxy-2-methyl-2-(E)-butenyl 4-diphosphate + H+ + NADPH -> H2O + Isopentenyl diphosphate + NADP+ in the cytosol. isopentenyl-diphosphateNAD(P)+ oxidoreductase (EC 1.17.1.2), encoded by SEEE1441_RS39200.
- 4-hydroxybenzoate + all-trans-Nonaprenyl diphosphate; solanesyl diphosphate <-> Nonaprenyl-4-hydroxybenzoate + Diphosphate in the cytosol. solanesyl-diphosphate:4-hydroxybenzoate nonaprenyltransferase, encoded by SEEE1441_RS31030.